1262810.0 (lanl/friendlyNets): Reactions with no subsystem (part 1 of 2)
Organism: Clostridium sp. CAG:452
179 reactions and 142 genes.

1. FACOAL160(ISO), EC 6.2.1.3
   fa6 + ATP + CoA -> AMP + fa6coa + PPi  (cytosol)
   Genes: CDD28336.1 or CDD27088.1 or CDD28080.1

2. isohexadecanoyl-1-acylglycerol-3-phosphate O-acyltransferase, EC 2.3.1.51
   1-isohexadecanoyl-sn-glycerol 3-phosphate + fa6coa -> CoA + H+ + 1,2-diisohexadecanoyl-sn-glycerol 3-phosphate  (cytosol)
   Genes: CDD28137.1 or CDD26636.1

3. isohexadecanoyl-phosphatidate cytidylyltransferase, EC 2.7.7.41
   CTP + 1,2-diisohexadecanoyl-sn-glycerol 3-phosphate -> CDP-1,2-diisohexadecanoylglycerol + PPi + H+  (cytosol)
   Genes: CDD28098.1 or CDD28096.1

4. isohexadecanoyl-CDPdiacylglycerol:sn-glycerol-3-phosphate 3-phosphatidyltransferase, EC 2.7.8.5
   Glycerol-3-phosphate + CDP-1,2-diisohexadecanoylglycerol <-> Diisohexadecanoylphosphatidylglycerophosphate + CMP  (cytosol)
   Genes: CDD27723.1

5. DNA replication
   -> DNA replication  (cytosol)
   Genes: ((CDD27928.1 or CDD27642.1 or CDD27641.1) and CDD28613.1 and (CDD27604.1 or CDD26913.1) and (CDD27874.1 or CDD27876.1 or CDD27872.1) and CDD27596.1 and CDD28617.1 and CDD27621.1 and (CDD26758.1 or CDD26757.1 or CDD26759.1 or CDD26760.1) and CDD28263.1 and CDD26533.1 and CDD27163.1 and CDD28614.1 and CDD27711.1 and CDD27653.1 and CDD28576.1) or CDD27511.1 or CDD28102.1 or CDD28104.1

6. biomass
   0.00719528 Siroheme + 0.00719528 Calomide + 0.00719528 Mn2+ + 0.00719528 FAD + 0.00309563 glycerol teichoic acid (n=45), linked, unsubstituted + 0.0251172 Phosphatidylglycerol dioctadecanoyl + 0.00719528 Sulfate + 0.00309563 Stearoyllipoteichoic acid (n=24), linked, glucose substituted + 0.0251172 phosphatidylethanolamine dioctadecanoyl + 0.00719528 BIOT + 0.193398 L-Arginine + 0.00719528 Heme + 0.0251172 Stearoylcardiolipin (B. subtilis) + 0.00309563 glycerol teichoic acid (n=45), linked, D-ala substituted + 0.00309563 tcam + 0.00719528 FMN + 0.00719528 Ca2+ + 0.00719528 K+ + 0.00719528 GSH + 0.00719528 Zn2+ + 0.00719528 Menaquinone 8 + 0.307716 L-Valine + 0.00309563 Stearoyllipoteichoic acid (n=24), linked, D-alanine substituted + 0.00719528 Cl- + 0.00719528 Riboflavin + 0.270429 L-Isoleucine + 0.00719528 5-Methyltetrahydrofolate + 0.323695 L-Lysine + 0.00309563 glycerol teichoic acid (n=45), linked, glucose substituted + 0.00719528 2-Demethylmenaquinone 8 + 0.0116907 dGTP + 0.00719528 S-Adenosyl-L-methionine + 0.409331 Glycine + 0.176189 L-Phenylalanine + RNA transcription + Protein biosynthesis + 0.161028 L-Proline + 0.00719528 Tetrahydrofolate + 0.0544956 L-Tryptophan + 0.0151845 TTP + 0.0424026 GTP + 0.11104 L-Tyrosine + 0.186842 L-Threonine + 0.00309563 Stearoyllipoteichoic acid (n=24), linked, unsubstituted + 0.267561 L-Alanine + 0.0261242 CTP + 0.261005 L-Glutamine + 41.2914 ATP + 0.00719528 NADP + 0.056954 L-Cysteine + 0.00719528 Fe2+ + 0.00719528 Putrescine + 0.34746 L-Leucine + 0.00719528 UDP-N-acetylglucosamine + 0.00719528 CoA + 0.00719528 ACP + 0.00719528 Spermidine + 0.00309563 Stearoyllipoteichoic acid (n=24), linked, N-acetyl-D-glucosamine + 0.148326 L-Aspartate + 0.00719528 TPP + 0.00719528 Mg + 0.00309563 Bactoprenyl diphosphate + 0.00719528 NAD + DNA replication + 0.261005 L-Glutamate + 0.00309563 Peptidoglycan polymer (n subunits) + 0.0151845 dATP + 0.216753 L-Serine + 0.148326 L-Asparagine + 41.257 H+ + 0.0819482 L-Histidine + 0.113498 L-Methionine + 0.0116907 dCTP + 0.0282247 UTP + 0.00719528 fe3 + 0.00719528 10-Formyltetrahydrofolate + 0.00719528 Ubiquinone-8 + 0.00719528 Co2+ + 0.00719528 Cu2+ + 0.00719528 Pyridoxal phosphate -> 0.00719528 Cobinamide + 0.00719528 apo-ACP + 0.00719528 Dimethylbenzimidazole + Biomass + 41.2498 Phosphate + 41.257 ADP + 0.0123825 Peptidoglycan polymer (n-1 subunits) + 45.354 H2O + 0.184897 PPi  (cytosol)

7. Peptidoglycan subunit synthesis
   Peptidoglycan polymer (n-1 subunits) + Undecaprenyl-diphospho-N-acetylmuramoyl--N-acetylglucosamine-L-ala-D-glu-meso-2-6-diaminopimeloyl-D-ala-D-ala <-> Bactoprenyl diphosphate + Peptidoglycan polymer (n subunits)  (cytosol)
   Genes: CDD27151.1 or CDD27048.1 or CDD26583.1 or CDD27856.1

8. Teichoic acid (glucose substituted) export, EC 3.6.3.40
   Prenol-45n teichoic acid-glucose substituted + Peptidoglycan polymer (n-1 subunits) -> H+ + Undecaprenylphosphate + glycerol teichoic acid (n=45), linked, glucose substituted  (cytosol)

9. Teichoic acid (unsubstituted) export, EC 3.6.3.40
   Prenol-45n teichoic acid + Peptidoglycan polymer (n-1 subunits) -> H+ + Undecaprenylphosphate + glycerol teichoic acid (n=45), linked, unsubstituted  (cytosol)

10. Teichoic acid (D-alanine substituted) export, EC 3.6.3.40
   Prenol-45n teichoic acid-alanine substituted + Peptidoglycan polymer (n-1 subunits) -> H+ + Undecaprenylphosphate + glycerol teichoic acid (n=45), linked, D-ala substituted  (cytosol)

11. aminopeptidase, EC 3.4.13.18
   H2O + gly-asp-L <-> Glycine + L-Aspartate  (cytosol)
   Genes: CDD27120.1 or CDD28396.1

12. Gly-Phe aminopeptidase, EC 3.4.11.2
   Gly-Phe + H2O <-> L-Phenylalanine + Glycine  (cytosol)
   Genes: CDD27120.1 or CDD28396.1

13. aminopeptidase, EC 3.4.13.18
   H2O + L-alanylglycine <-> L-Alanine + Glycine  (cytosol)
   Genes: CDD27120.1 or CDD28396.1

14. Gly-Try aminopeptidase, EC 3.4.11.2
   Gly-Tyr + H2O <-> L-Tyrosine + Glycine  (cytosol)
   Genes: CDD27120.1 or CDD28396.1

15. aminopeptidase, EC 3.4.13.18
   Gly-Gln + H2O <-> Glycine + L-Glutamine  (cytosol)
   Genes: CDD27120.1 or CDD28396.1

16. Gly-Cys aminopeptidase, EC 3.4.11.2
   Gly-Cys + H2O <-> L-Cysteine + Glycine  (cytosol)
   Genes: CDD27120.1 or CDD28396.1

17. methionyl aminopeptidase
   gly-glu-L + H2O <-> L-Glutamate + Glycine  (cytosol)
   Genes: CDD27120.1 or CDD28396.1

18. 10-Formyltetrahydrofolate:L-glutamate ligase (ADP-forming), EC 6.3.2.12, 6.3.2.17
   L-Glutamate + 10-Formyltetrahydrofolate + ATP -> 10-Formyl-THF-L-glutamate + ADP + Phosphate + H+  (cytosol)
   Genes: CDD26566.1 and CDD26566.1

19. methionyl aminopeptidase
   H2O + ala-L-glu-L <-> L-Glutamate + L-Alanine  (cytosol)
   Genes: CDD27120.1 or CDD28396.1

20. methionyl aminopeptidase
   H2O + ala-L-Thr-L <-> L-Threonine + L-Alanine  (cytosol)
   Genes: CDD27120.1 or CDD28396.1

21. aminopeptidase, EC 3.4.13.18
   Ala-Gln + H2O <-> L-Alanine + L-Glutamine  (cytosol)
   Genes: CDD27120.1 or CDD28396.1

22. aminopeptidase, EC 3.4.13.18
   H2O + ala-L-asp-L <-> L-Alanine + L-Aspartate  (cytosol)
   Genes: CDD27120.1 or CDD28396.1

23. aminopeptidase, EC 3.4.13.18
   Ala-His + H2O <-> L-Histidine + L-Alanine  (cytosol)
   Genes: CDD27120.1 or CDD28396.1

24. methionyl aminopeptidase
   met-L-ala-L + H2O + H+ <-> L-Alanine + L-Methionine  (cytosol)
   Genes: CDD27120.1 or CDD28396.1

25. aminopeptidase, EC 3.4.13.18
   H2O + Gly-Met <-> Glycine + L-Methionine  (cytosol)
   Genes: CDD27120.1 or CDD28396.1

26. Gly-Leu aminopeptidase, EC 3.4.11.2
   Gly-Leu + H2O <-> Glycine + L-Leucine  (cytosol)
   Genes: CDD27120.1 or CDD28396.1

27. methionyl aminopeptidase
   H2O + gly-asn-L <-> L-Asparagine + Glycine  (cytosol)
   Genes: CDD27120.1 or CDD28396.1

28. Lysophospholipase L1 (2-acylglycerophosphoethanolamine, n-C16:1) (periplasm), EC 3.1.1.5
   1-Acyl-sn-glycero-3-phosphoethanolamine hexadec-9-enoyl + H2O <-> Glycerophosphoethanolamine + hexadecenoate + H+  (cytosol)
   Genes: CDD27285.1

29. Lysophospholipase L2 (2-acylglycerophosphoethanolamine, n-C12:0), EC 3.1.1.5
   2-Acyl-sn-glycero-3-phosphoethanolamine dodecanoyl + H2O <-> H+ + Glycerophosphoethanolamine + ddca  (cytosol)
   Genes: CDD27285.1

30. Lysophospholipase L1 (2-acylglycerophosphoethanolamine, n-C18:1) (periplasm), EC 3.1.1.5
   L-2-Lysophosphatidylethanolamine + H2O <-> H+ + Glycerophosphoethanolamine + octadecenoate  (cytosol)
   Genes: CDD27285.1

31. Lysophospholipase L2 (2-acylglycerophosphoethanolamine, n-C16:0), EC 3.1.1.5
   2-Acyl-sn-glycero-3-phosphoethanolamine (n-C16:0) + H2O <-> Palmitate + H+ + Glycerophosphoethanolamine  (cytosol)
   Genes: CDD27285.1

32. Lysophospholipase L1 (2-acylglycerophosphotidate, n-C16:0) (periplasm), EC 3.1.1.5
   1-hexadecanoyl-sn-glycerol 3-phosphate + H2O <-> 2 H+ + Glycerol-3-phosphate + Palmitate  (cytosol)
   Genes: CDD27285.1

33. isopentadecanoyl-CDPdiacylglycerol:sn-glycerol-3-phosphate 3-phosphatidyltransferase, EC 2.7.8.5
   Glycerol-3-phosphate + CDP-1,2-diisopentadecanoylglycerol <-> Diisopentadecanoylphosphatidylglycerophosphate + CMP  (cytosol)
   Genes: CDD27723.1

34. Lysophospholipase L2 (2-acylglycerophosphotidate, n-C12:0), EC 3.1.1.5
   2-dodecanoyl-sn-glycerol 3-phosphate + H2O <-> ddca + 2 H+ + Glycerol-3-phosphate  (cytosol)
   Genes: CDD27285.1

35. Lysophospholipase L1 (2-acylglycerophosphotidate, n-C12:0) (periplasm), EC 3.1.1.5
   1-dodecanoyl-sn-glycerol 3-phosphate + H2O <-> H+ + Glycerol-3-phosphate + ddca  (cytosol)
   Genes: CDD27285.1

36. Lysophospholipase L2 (2-acylglycerophosphotidate, n-C18:1), EC 3.1.1.5
   2-octadec-11-enoyl-sn-glycerol 3-phosphate + H2O <-> octadecenoate + 2 H+ + Glycerol-3-phosphate  (cytosol)
   Genes: CDD27285.1

37. Lysophospholipase L1 (2-acylglycerophosphotidate, n-C18:1) (periplasm), EC 3.1.1.5
   1-octadec-11-enoyl-sn-glycerol 3-phosphate + H2O <-> 2 H+ + Glycerol-3-phosphate + octadecenoate  (cytosol)
   Genes: CDD27285.1

38. anteisopentadecanoyl-CDPdiacylglycerol:sn-glycerol-3-phosphate 3-phosphatidyltransferase, EC 2.7.8.5
   CDP-1,2-dianteisopentadecanoylglycerol + Glycerol-3-phosphate <-> Dianteisopentadecanoylphosphatidylglycerophosphate + CMP  (cytosol)
   Genes: CDD27723.1

39. Phosphatidylglycerol synthase (n-C16:0), EC 2.7.8.5
   CDP-1,2-dihexadecanoylglycerol + Glycerol-3-phosphate <-> Phosphatidylglycerophosphate dihexadecanoyl + CMP  (cytosol)
   Genes: CDD27723.1

40. Phosphatidylglycerol synthase (n-C18:1), EC 2.7.8.5
   CDP-1,2-dioctadec-11-enoylglycerol + Glycerol-3-phosphate <-> Phosphatidylglycerophosphate dioctadec-11-enoyl + CMP  (cytosol)
   Genes: CDD27723.1

41. Lysophospholipase L2 (2-acylglycerophosphotidate, n-C18:0), EC 3.1.1.5
   2-octadecanoyl-sn-glycerol 3-phosphate + H2O <-> ocdca + 2 H+ + Glycerol-3-phosphate  (cytosol)
   Genes: CDD27285.1

42. Lysophospholipase L1 (2-acylglycerophosphotidate, n-C18:0) (periplasm), EC 3.1.1.5
   H2O + 1-octadecanoyl-sn-glycerol 3-phosphate <-> H+ + Glycerol-3-phosphate + ocdca  (cytosol)
   Genes: CDD27285.1

43. Lysophospholipase L2 (2-acylglycerophosphotidate, n-C16:1), EC 3.1.1.5
   2-hexadec-9-enoyl-sn-glycerol 3-phosphate + H2O <-> 2 H+ + Glycerol-3-phosphate + hexadecenoate  (cytosol)
   Genes: CDD27285.1

44. glycerol-3-phosphate acyltransferase (C12:0), EC 2.3.1.15
   Glycerol-3-phosphate + Dodecanoyl-ACP -> ACP + 1-dodecanoyl-sn-glycerol 3-phosphate  (cytosol)
   Genes: CDD27636.1

45. acyl-[acyl-carrier-protein] synthetase  (n-C16:1), EC 6.2.1.20
   ATP + ACP + hexadecenoate -> Hexadecenoyl-ACP + PPi + AMP + 2 H+  (cytosol)
   Genes: CDD27636.1

46. 1-hexadec-7-enoyl-sn-glycerol 3-phosphate O-acyltransferase (n-C16:1), EC 2.3.1.51
   1-hexadec-9-enoyl-sn-glycerol 3-phosphate + H+ + Hexadecenoyl-ACP -> ACP + 1,2-dihexadec-9-enoyl-sn-glycerol 3-phosphate  (cytosol)
   Genes: CDD28137.1 or CDD26636.1

47. laurate-[acyl-carrier-protein] ligase, EC 6.2.1.20
   ATP + ddca + ACP -> PPi + AMP + H+ + Dodecanoyl-ACP  (cytosol)
   Genes: CDD27636.1

48. 1-tetradecanoyl-sn-glycerol 3-phosphate O-acyltransferase (n-C12:0), EC 2.3.1.51
   Dodecanoyl-ACP + H+ + 1-dodecanoyl-sn-glycerol 3-phosphate -> 1,2-didodecanoyl-sn-glycerol 3-phosphate + ACP  (cytosol)
   Genes: CDD28137.1 or CDD26636.1

49. acyl-[acyl-carrier-protein] synthetase  (n-C14:1), EC 6.2.1.20
   ATP + ACP + tetradecenoate -> PPi + AMP + 2 H+ + Tetradecenoyl-ACP  (cytosol)
   Genes: CDD27636.1

50. 1-tetradec-7-enoyl-sn-glycerol 3-phosphate O-acyltransferase (n-C14:1), EC 2.3.1.51
   Tetradecenoyl-ACP + H+ + 1-tetradec-7-enoyl-sn-glycerol 3-phosphate -> ACP + 1,2-ditetradec-7-enoyl-sn-glycerol 3-phosphate  (cytosol)
   Genes: CDD28137.1 or CDD26636.1

51. CDP-diacylglycerol synthetase (n-C14:1), EC 2.7.7.41
   1,2-ditetradec-7-enoyl-sn-glycerol 3-phosphate + CTP -> CDP-1,2-ditetradec-7-enoylglycerol + PPi + H+  (cytosol)
   Genes: CDD28098.1 or CDD28096.1

52. Phosphatidylglycerol synthase (n-C14:1), EC 2.7.8.5
   Glycerol-3-phosphate + CDP-1,2-ditetradec-7-enoylglycerol <-> Phosphatidylglycerophosphate ditetradec-7-enoyl + CMP  (cytosol)
   Genes: CDD27723.1

53. glycerol-3-phosphate acyltransferase (C14:1), EC 2.3.1.15
   2 H+ + Glycerol-3-phosphate + Tetradecenoyl-ACP -> ACP + 1-tetradec-7-enoyl-sn-glycerol 3-phosphate  (cytosol)
   Genes: CDD27636.1

54. Lysophospholipase L1 (2-acylglycerophosphotidate, n-C14:1) (periplasm), EC 3.1.1.5
   1-tetradec-7-enoyl-sn-glycerol 3-phosphate + H2O -> tetradecenoate + 2 H+ + Glycerol-3-phosphate  (cytosol)
   Genes: CDD27285.1

55. Phosphatidylglycerol synthase (n-C18:0), EC 2.7.8.5
   Glycerol-3-phosphate + CDP-1,2-dioctadecanoylglycerol <-> Phosphatidylglycerophosphate dioctadecanoyl + CMP  (cytosol)
   Genes: CDD27723.1

56. phosphatidylglycerol phosphate phosphatase (n-C18:0), EC 3.1.3.27
   H2O + Phosphatidylglycerophosphate dioctadecanoyl -> Phosphate + H+ + Phosphatidylglycerol dioctadecanoyl  (cytosol)

57. stearoyl-cardiolipin synthase
   2 Phosphatidylglycerol dioctadecanoyl -> Glycerol + Stearoylcardiolipin (B. subtilis)  (cytosol)

58. Lysophospholipase L2 (2-acylglycerophosphotidate, n-C16:0), EC 3.1.1.5
   2-hexadecanoyl-sn-glycerol 3-phosphate + H2O <-> 2 H+ + Glycerol-3-phosphate + Palmitate  (cytosol)
   Genes: CDD27285.1

59. Lysophospholipase L2 (2-acylglycerophosphotidate, n-C14:0), EC 3.1.1.5
   2-tetradecanoyl-sn-glycerol 3-phosphate + H2O <-> 2 H+ + Glycerol-3-phosphate + Myristic acid  (cytosol)
   Genes: CDD27285.1

60. anteisoheptadecanoyl-CDPdiacylglycerol:sn-glycerol-3-phosphate 3-phosphatidyltransferase, EC 2.7.8.5
   Glycerol-3-phosphate + CDP-1,2-dianteisoheptadecanoylglycerol <-> Dianteisoheptadecanoylphosphatidylglycerophosphate + CMP  (cytosol)
   Genes: CDD27723.1

61. Phosphatidylglycerol synthase (n-C14:0), EC 2.7.8.5
   CDP-1,2-ditetradecanoylglycerol + Glycerol-3-phosphate <-> Phosphatidylglycerophosphate ditetradecanoyl + CMP  (cytosol)
   Genes: CDD27723.1

62. isoheptadecanoyl-CDPdiacylglycerol:sn-glycerol-3-phosphate 3-phosphatidyltransferase, EC 2.7.8.5
   CDP-1,2-diisoheptadecanoylglycerol + Glycerol-3-phosphate <-> Diisoheptadecanoylphosphatidylglycerophosphate + CMP  (cytosol)
   Genes: CDD27723.1

63. glycerol-3-phosphate acyltransferase (C16:0), EC 2.3.1.15
   2 H+ + Glycerol-3-phosphate + Palmitoyl-ACP -> ACP + 1-hexadecanoyl-sn-glycerol 3-phosphate  (cytosol)
   Genes: CDD27636.1

64. 1-hexadecanoyl-sn-glycerol 3-phosphate O-acyltransferase (n-C16:0), EC 2.3.1.51
   Palmitoyl-ACP + H+ + 1-hexadecanoyl-sn-glycerol 3-phosphate -> 1,2-dihexadecanoyl-sn-glycerol 3-phosphate + ACP  (cytosol)
   Genes: CDD28137.1 or CDD26636.1

65. CDP-diacylglycerol synthetase (n-C16:0), EC 2.7.7.41
   CTP + 1,2-dihexadecanoyl-sn-glycerol 3-phosphate -> PPi + H+ + CDP-1,2-dihexadecanoylglycerol  (cytosol)
   Genes: CDD28098.1 or CDD28096.1

66. palmitoyl-1-acylglycerol-3-phosphate O-acyltransferase, EC 2.3.1.51
   Palmitoyl-CoA + 1-hexadecanoyl-sn-glycerol 3-phosphate -> CoA + 1,2-dihexadecanoyl-sn-glycerol 3-phosphate  (cytosol)
   Genes: CDD28137.1 or CDD26636.1

67. Lysophospholipase L1 (2-acylglycerophosphotidate, n-C16:1) (periplasm), EC 3.1.1.5
   H2O + 1-hexadec-9-enoyl-sn-glycerol 3-phosphate <-> 2 H+ + Glycerol-3-phosphate + hexadecenoate  (cytosol)
   Genes: CDD27285.1

68. isotetradecanoyl-CDPdiacylglycerol:sn-glycerol-3-phosphate 3-phosphatidyltransferase, EC 2.7.8.5
   Glycerol-3-phosphate + CDP-1,2-diisotetradecanoylglycerol <-> Diisotetradecanoylphosphatidylglycerophosphate + CMP  (cytosol)
   Genes: CDD27723.1

69. Lysophospholipase L1 (2-acylglycerophosphotidate, n-C14:0) (periplasm), EC 3.1.1.5
   H2O + 1-tetradecanoyl-sn-glycerol 3-phosphate <-> H+ + Glycerol-3-phosphate + Myristic acid  (cytosol)
   Genes: CDD27285.1

70. Phosphatidylglycerol synthase (n-C12:0), EC 2.7.8.5
   Glycerol-3-phosphate + CDP-1,2-didodecanoylglycerol <-> Phosphatidylglycerophosphate didodecanoyl + CMP  (cytosol)
   Genes: CDD27723.1

71. Phosphatidylglycerol synthase (n-C16:1), EC 2.7.8.5
   Glycerol-3-phosphate + CDP-1,2-dihexadec-9-enoylglycerol <-> Phosphatidylglycerophosphate dihexadec-9-enoyl + CMP  (cytosol)
   Genes: CDD27723.1

72. Lysophospholipase L2 (2-acylglycerophosphoethanolamine, n-C14:0), EC 3.1.1.5
   2-Acyl-sn-glycero-3-phosphoethanolamine tetradecanoyl + H2O <-> Myristic acid + H+ + Glycerophosphoethanolamine  (cytosol)
   Genes: CDD27285.1

73. Lysophospholipase L2 (2-acylglycerophosphoethanolamine, n-C18:1), EC 3.1.1.5
   2-Acyl-sn-glycero-3-phosphoethanolamine octadec-11-enoyl + H2O <-> H+ + Glycerophosphoethanolamine + octadecenoate  (cytosol)
   Genes: CDD27285.1

74. Lysophospholipase L2 (2-acylglycerophosphoethanolamine, n-C18:0), EC 3.1.1.5
   2-Acyl-sn-glycero-3-phosphoethanolamine (n-C18:0) + H2O <-> H+ + Glycerophosphoethanolamine + ocdca  (cytosol)
   Genes: CDD27285.1

75. Lysophospholipase L1 (2-acylglycerophosphoethanolamine, n-C14:0) (periplasm), EC 3.1.1.5
   1-Acyl-sn-glycero-3-phosphoethanolamine tetradecanoyl + H2O <-> H+ + Glycerophosphoethanolamine + Myristic acid  (cytosol)
   Genes: CDD27285.1

76. Lysophospholipase L1 (2-acylglycerophosphoethanolamine, n-C12:0) (periplasm), EC 3.1.1.5
   1-Acyl-sn-glycero-3-phosphoethanolamine dodecanoyl + H2O <-> H+ + Glycerophosphoethanolamine + ddca  (cytosol)
   Genes: CDD27285.1

77. Lysophospholipase L1 (2-acylglycerophosphoethanolamine, n-C16:0) (periplasm), EC 3.1.1.5
   1-Acyl-sn-glycero-3-phosphoethanolamine hexadecanoyl + H2O <-> H+ + Palmitate + Glycerophosphoethanolamine  (cytosol)
   Genes: CDD27285.1

78. Lysophospholipase L1 (2-acylglycerophosphoglycerol, n-C16:0) (periplasm), EC 3.1.1.5
   1-Acyl-sn-glycero-3-phosphoglycerol hexadecanoyl + H2O <-> H+ + Palmitate + Glycerophosphoglycerol  (cytosol)
   Genes: CDD27285.1

79. Lysophospholipase L2 (2-acylglycerophosphoglycerol, n-C16:0), EC 3.1.1.5
   2-Acyl-sn-glycero-3-phosphoglycerol hexadecanoyl + H2O <-> H+ + Palmitate + Glycerophosphoglycerol  (cytosol)
   Genes: CDD27285.1

80. Lysophospholipase L1 (2-acylglycerophosphoglycerol, n-C16:1) (periplasm), EC 3.1.1.5
   1-Acyl-sn-glycero-3-phosphoglycerol hexadec-9-enoyl + H2O <-> Glycerophosphoglycerol + H+ + hexadecenoate  (cytosol)
   Genes: CDD27285.1

81. Lysophospholipase L2 (2-acylglycerophosphoglycerol, n-C12:0), EC 3.1.1.5
   2-Acyl-sn-glycero-3-phosphoglycerol dodecanoyl + H2O <-> H+ + ddca + Glycerophosphoglycerol  (cytosol)
   Genes: CDD27285.1

82. Lysophospholipase L1 (2-acylglycerophosphoglycerol, n-C12:0) (periplasm), EC 3.1.1.5
   1-Acyl-sn-glycero-3-phosphoglycerol dodecanoyl + H2O <-> H+ + ddca + Glycerophosphoglycerol  (cytosol)
   Genes: CDD27285.1

83. Lysophospholipase L1 (2-acylglycerophosphoglycerol, n-C18:0) (periplasm), EC 3.1.1.5
   1-Acyl-sn-glycero-3-phosphoglycerol octadecanoyl + H2O <-> H+ + ocdca + Glycerophosphoglycerol  (cytosol)
   Genes: CDD27285.1

84. Lysophospholipase L2 (2-acylglycerophosphoglycerol, n-C18:0), EC 3.1.1.5
   2-Acyl-sn-glycero-3-phosphoglycerol octadecanoyl + H2O <-> H+ + ocdca + Glycerophosphoglycerol  (cytosol)
   Genes: CDD27285.1

85. Lysophospholipase L1 (2-acylglycerophosphoglycerol, n-C14:1) (periplasm), EC 3.1.1.5
   1-Acyl-sn-glycero-3-phosphoglycerol tetradec-7-enoyl + H2O <-> H+ + Glycerophosphoglycerol + tetradecenoate  (cytosol)
   Genes: CDD27285.1

86. Lysophospholipase L2 (2-acylglycerophosphoglycerol, n-C14:0), EC 3.1.1.5
   2-Acyl-sn-glycero-3-phosphoglycerol tetradecanoyl + H2O <-> H+ + Glycerophosphoglycerol + Myristic acid  (cytosol)
   Genes: CDD27285.1

87. Lysophospholipase L2 (2-acylglycerophosphoglycerol, n-C18:1), EC 3.1.1.5
   2-Acyl-sn-glycero-3-phosphoglycerol octadec-11-enoyl + H2O <-> H+ + Glycerophosphoglycerol + octadecenoate  (cytosol)
   Genes: CDD27285.1